Cardiolipin Biosynthesis CL(i-12:0/a-25:0/i-15:0/a-15:0) (SMP0050901, PW051809)

Organism: Homo sapiens
Category: Disease

Description
Cardiolipin (CL) is an important component of the inner mitochondrial membrane where it constitutes about 20% of the total lipid composition. It is essential for the optimal function of numerous enzymes that are involved in mitochondrial energy metabolism. (Wikipedia) Cardiolipin biosynthesis occurs mainly in the mitochondria, but there also exists an alternative synthesis route for CDP-diacylglycerol that takes place in the endoplasmic reticulum. This second route may supplement this pathway. All membrane-localized enzymes are coloured dark green in the image. First, dihydroxyacetone phosphate (or glycerone phosphate) from glycolysis is used by the cytosolic enzyme glycerol-3-phosphate dehydrogenase [NAD(+)] to synthesize sn-glycerol 3-phosphate. Second, the mitochondrial outer membrane enzyme glycerol-3-phosphate acyltransferase esterifies an acyl-group to the sn-1 position of sn-glycerol 3-phosphate to form 1-acyl-sn-glycerol 3-phosphate (lysophosphatidic acid or LPA). Third, the enzyme 1-acyl-sn-glycerol-3-phosphate acyltransferase converts LPA into phosphatidic acid (PA or 1,2-diacyl-sn-glycerol 3-phosphate) by esterifying an acyl-group to the sn-2 position of the glycerol backbone. PA is then transferred to the inner mitochondrial membrane to continue cardiolipin synthesis. Fourth, magnesium-dependent phosphatidate cytidylyltransferase catalyzes the conversion of PA into CDP-diacylglycerol. Fifth, CDP-diacylglycerol--glycerol-3-phosphate 3-phosphatidyltransferase synthesizes phosphatidylglycerophosphate (PGP). Sixth, phosphatidylglycerophosphatase and protein-tyrosine phosphatase dephosphorylates PGP to form phosphatidylglycerol (PG). Last, cardiolipin synthase catalyzes the synthesis of cardiolipin by transferring a phosphatidyl group from a second CDP-diacylglycerol to PG. It requires a divalent metal cation cofactor. Newly synthesized cardiolipins undergo remodeling, a process carried out by the enzyme tafazzin. A mutated tafazzin gene disrupts this post-synthetic remodeling and causes Barth syndrome (BTHS), an X-linked human disease (PMID: 16973164). BTHS patients seem to lack acyl specificity and consequently, many potential cardiolipin species can exist (PMID: 16226238).

Reactions
1. NADH + Dihydroxyacetone phosphate + Hydrogen Ion => NAD + Glycerol 3-phosphate; catalyst: Glycerol-3-phosphate dehydrogenase [NAD(+)], cytoplasmic (GPD1)
2. Isododecanoyl-CoA + Glycerol 3-phosphate => Coenzyme A + LPA(i-12:0/0:0); catalyst: Glycerol-3-phosphate acyltransferase 1, mitochondrial (GPAM)
3. LPA(i-12:0/0:0) + Anteisopentacosanoyl-CoA => Coenzyme A + PA(i-12:0/a-25:0); catalyst: 1-acyl-sn-glycerol-3-phosphate acyltransferase epsilon (AGPAT5)
4. PA(i-12:0/a-25:0) + Cytidine triphosphate => CDP-DG(i-12:0/a-25:0) + Pyrophosphate; catalyst: Phosphatidate cytidylyltransferase 2 (CDS2); EC 2.7.7.41
5. CDP-DG(i-12:0/a-25:0) + Glycerol 3-phosphate => Cytidine monophosphate + PGP(i-12:0/a-25:0); catalyst: CDP-diacylglycerol--glycerol-3-phosphate 3-phosphatidyltransferase, mitochondrial (PGS1); EC 2.7.8.5
6. Water + PGP(i-12:0/a-25:0) => PG(i-12:0/a-25:0) + Phosphate; catalyst: Phosphatidylglycerophosphatase and protein-tyrosine phosphatase 1 (PTPMT1)
7. PG(i-12:0/a-25:0) + CDP-DG(i-15:0/a-15:0) => Cytidine monophosphate + CL(i-12:0/a-25:0/i-15:0/a-15:0); catalyst: Cardiolipin synthase (CRLS1)

Linked pathways
Glycolysis via Dihydroxyacetone phosphate

Proteins
Phosphatidate cytidylyltransferase 2 (CDS2, O95674); Cardiolipin synthase (CRLS1, Q9UJA2); CDP-diacylglycerol--glycerol-3-phosphate 3-phosphatidyltransferase, mitochondrial (PGS1, Q32NB8); Glycerol-3-phosphate acyltransferase 1, mitochondrial (GPAM, Q9HCL2); Glycerol-3-phosphate dehydrogenase [NAD(+)], cytoplasmic (GPD1, P21695); Phosphatidylglycerophosphatase and protein-tyrosine phosphatase 1 (PTPMT1, Q8WUK0); 1-acyl-sn-glycerol-3-phosphate acyltransferase epsilon (AGPAT5, Q9NUQ2)

Metabolites
Anteisopentacosanoyl-CoA; CDP-DG(i-12:0/a-25:0); CDP-DG(i-15:0/a-15:0); CL(i-12:0/a-25:0/i-15:0/a-15:0); Coenzyme A; Cytidine monophosphate; Cytidine triphosphate; Dihydroxyacetone phosphate; Glycerol 3-phosphate; Hydrogen Ion; Isododecanoyl-CoA; LPA(i-12:0/0:0); NAD; NADH; PA(i-12:0/a-25:0); PG(i-12:0/a-25:0); PGP(i-12:0/a-25:0); Phosphate; Pyrophosphate; Water

References
PMID 16678169, PMID 21173190, PMID 22409430, PMID 18238778, PMID 16460752, PMID 24549054, PMID 7772607, PMID 14702039, PMID 17974005